pyrimidine ribonucleosides salvage II in an organism or community that the file does not name
Subsystem of R_intestinalis_L182 (cumbof/muODE), a genome-scale metabolic model of an organism or community that the file does not name. It holds 5 reactions and 1 gene.

1. Cytidine aminohydrolase, EC 3.5.4.5
   H2O + H+ + Cytidine → NH3 + Uridine  (cytosol)
   KEGG R01878; MetaNetX MNXR97039

2. Uridine ribohydrolase, EC 3.2.2.3
   H2O + Uridine ⇌ Uracil + D-Ribose  (cytosol)
   Genes: LR027880_1_2853
   KEGG R01080; MetaNetX MNXR105161

3. Uridine ribohydrolase, EC 3.2.2.3
   H2O + Uridine ⇌ Uracil + beta-D-Ribofuranose  (cytosol)
   Genes: LR027880_1_2853

4. Deoxycytidine aminohydrolase, EC 3.5.4.5
   H2O + H+ + Deoxycytidine → NH3 + Deoxyuridine  (cytosol)
   KEGG R02485; MetaNetX MNXR97207

5. 5'-deoxy-5-fluorocytidine aminohydrolase, EC 3.5.4.5
   H2O + H+ + 5'-Deoxy-5-fluorocytidine → NH3 + Doxifluridine  (cytosol)
   KEGG R08221; MetaNetX MNXR111785